Exchange/demand reaction in Fusobacterium nucleatum subsp animalis 7 1
Subsystem of AGORA2 Fusobacterium nucleatum subsp animalis 7 1, a genome-scale metabolic model of Fusobacterium nucleatum subsp animalis 7 1, version 2.01. It holds 143 reactions and 106 genes.

1. Demand for ATP, Cytosolic
   ATP + H2O → ADP + H+ + phosphate  (cytosol)

2. DNA replication
   → DNA replication  (cytosol)
   Genes: (457405.3.peg.107 and 457405.3.peg.1222 and 457405.3.peg.1264 and 457405.3.peg.1278 and 457405.3.peg.1981 and 457405.3.peg.2173 and 457405.3.peg.2286 and 457405.3.peg.2290 and 457405.3.peg.2291 and 457405.3.peg.294 and 457405.3.peg.30 and 457405.3.peg.424 and 457405.3.peg.487 and 457405.3.peg.643 and 457405.3.peg.714 and 457405.3.peg.849 and 457405.3.peg.858 and 457405.3.peg.859) or (457405.3.peg.107 and 457405.3.peg.1222 and 457405.3.peg.1264 and 457405.3.peg.1278 and 457405.3.peg.1981 and 457405.3.peg.2173 and 457405.3.peg.2286 and 457405.3.peg.2290 and 457405.3.peg.2291 and 457405.3.peg.30 and 457405.3.peg.424 and 457405.3.peg.487 and 457405.3.peg.643 and 457405.3.peg.714 and 457405.3.peg.797) or (457405.3.peg.107 and 457405.3.peg.1222 and 457405.3.peg.1264 and 457405.3.peg.1278 and 457405.3.peg.1981 and 457405.3.peg.2173 and 457405.3.peg.2286 and 457405.3.peg.2290 and 457405.3.peg.2291 and 457405.3.peg.30 and 457405.3.peg.424 and 457405.3.peg.487 and 457405.3.peg.643 and 457405.3.peg.714 and 457405.3.peg.858) or (457405.3.peg.107 and 457405.3.peg.1222 and 457405.3.peg.1264 and 457405.3.peg.1278 and 457405.3.peg.1981 and 457405.3.peg.2173 and 457405.3.peg.2286 and 457405.3.peg.2290 and 457405.3.peg.2291 and 457405.3.peg.30 and 457405.3.peg.424 and 457405.3.peg.643 and 457405.3.peg.714 and 457405.3.peg.797 and 457405.3.peg.849) or (457405.3.peg.107 and 457405.3.peg.1264 and 457405.3.peg.1278 and 457405.3.peg.1981 and 457405.3.peg.2173 and 457405.3.peg.2286 and 457405.3.peg.2290 and 457405.3.peg.2291 and 457405.3.peg.294 and 457405.3.peg.30 and 457405.3.peg.424 and 457405.3.peg.487 and 457405.3.peg.643 and 457405.3.peg.714 and 457405.3.peg.797) or (457405.3.peg.107 and 457405.3.peg.1264 and 457405.3.peg.1278 and 457405.3.peg.1981 and 457405.3.peg.2173 and 457405.3.peg.2286 and 457405.3.peg.2290 and 457405.3.peg.2291 and 457405.3.peg.294 and 457405.3.peg.30 and 457405.3.peg.424 and 457405.3.peg.487 and 457405.3.peg.643 and 457405.3.peg.714 and 457405.3.peg.858) or (457405.3.peg.107 and 457405.3.peg.1264 and 457405.3.peg.1278 and 457405.3.peg.1981 and 457405.3.peg.2173 and 457405.3.peg.2286 and 457405.3.peg.2290 and 457405.3.peg.2291 and 457405.3.peg.294 and 457405.3.peg.30 and 457405.3.peg.424 and 457405.3.peg.643 and 457405.3.peg.714 and 457405.3.peg.797 and 457405.3.peg.849) or (457405.3.peg.107 and 457405.3.peg.1264 and 457405.3.peg.1278 and 457405.3.peg.1981 and 457405.3.peg.2173 and 457405.3.peg.2286 and 457405.3.peg.2290 and 457405.3.peg.2291 and 457405.3.peg.294 and 457405.3.peg.30 and 457405.3.peg.424 and 457405.3.peg.643 and 457405.3.peg.714 and 457405.3.peg.849 and 457405.3.peg.858)

3. Protein biosynthesis
   → Protein biosynthesis  (cytosol)
   Genes: 457405.3.peg.103 and 457405.3.peg.104 and 457405.3.peg.105 and 457405.3.peg.1068 and 457405.3.peg.1132 and 457405.3.peg.1192 and 457405.3.peg.1294 and 457405.3.peg.1295 and 457405.3.peg.1296 and 457405.3.peg.1297 and 457405.3.peg.1299 and 457405.3.peg.1317 and 457405.3.peg.14 and 457405.3.peg.1403 and 457405.3.peg.1414 and 457405.3.peg.15 and 457405.3.peg.1639 and 457405.3.peg.1652 and 457405.3.peg.1653 and 457405.3.peg.1699 and 457405.3.peg.1727 and 457405.3.peg.1729 and 457405.3.peg.1730 and 457405.3.peg.1731 and 457405.3.peg.1732 and 457405.3.peg.1733 and 457405.3.peg.1734 and 457405.3.peg.1735 and 457405.3.peg.1736 and 457405.3.peg.1737 and 457405.3.peg.1738 and 457405.3.peg.1739 and 457405.3.peg.1740 and 457405.3.peg.1741 and 457405.3.peg.1742 and 457405.3.peg.1743 and 457405.3.peg.1744 and 457405.3.peg.1745 and 457405.3.peg.1746 and 457405.3.peg.1747 and 457405.3.peg.1748 and 457405.3.peg.1758 and 457405.3.peg.1809 and 457405.3.peg.1810 and 457405.3.peg.1832 and 457405.3.peg.1948 and 457405.3.peg.2034 and 457405.3.peg.2035 and 457405.3.peg.2036 and 457405.3.peg.2043 and 457405.3.peg.2093 and 457405.3.peg.2175 and 457405.3.peg.2187 and 457405.3.peg.2188 and 457405.3.peg.2189 and 457405.3.peg.2193 and 457405.3.peg.2207 and 457405.3.peg.2285 and 457405.3.peg.2293 and 457405.3.peg.2294 and 457405.3.peg.2331 and 457405.3.peg.2350 and 457405.3.peg.2352 and 457405.3.peg.2353 and 457405.3.peg.2408 and 457405.3.peg.2410 and 457405.3.peg.307 and 457405.3.peg.308 and 457405.3.peg.311 and 457405.3.peg.312 and 457405.3.peg.480 and 457405.3.peg.655 and 457405.3.peg.657 and 457405.3.peg.874 and 457405.3.peg.893 and 457405.3.peg.909

4. RNA transcription
   → RNA transcription  (cytosol)
   Genes: 457405.3.peg.1166 and 457405.3.peg.1265 and 457405.3.peg.1298 and 457405.3.peg.1835 and 457405.3.peg.1857 and 457405.3.peg.2185 and 457405.3.peg.2186 and 457405.3.peg.2284 and 457405.3.peg.290 and 457405.3.peg.761 and 457405.3.peg.820

Boundary reactions, cytosol, leaves the system: 4-Hydroxy-benzyl alcohol; S-Adenosyl-4-methylthio-2-oxobutanoate; Sodium; Biotin; cardiolipin (tetratetradecanoyl, n-C14:0); cardiolipin (tetrahexadecanoyl, n-C16:0); cardiolipin (tetraoctadecanoyl, n-C18:0); cardiolipin (14-methyl-pentadecanoyl, iso-C16); 5-Deoxyadenosine; KDO(2)-lipid IV(A) with laurate; [ThiS protein].

Boundary reactions, cytosol, both ways: 4,5-dihydroxy-2,3-pentanedione; Produced biomass; 5,6-Dimethylbenzimidazole; Sulfur; Thiocarboxy-[ThiS protein].

Boundary reactions, extracellular space, both ways: 1,5-Diaminopentane; 4-Aminobutanoate; 7-Aminoclonazepam; Acetate; Acetoacetate; Acetaldehyde; N-acetyl-D-glucosamine; Adenosylcobalamin; L-alanine; L-alanyl-L-aspartate; L-alanyl-L-glutamine; L-alanyl-L-glutamate; L-alanylglycine; L-alanyl-L-histidine; L-alanyl-L-leucine; L-alanyl-L-threonine; 7-Amino Nitrozepam; L-arginine; L-asparagine; L-aspartate; (R)-3-hydroxybutyrate; Biotin; butanol; Butyrate; calcium(2+); Cob(I)alamin; Cob(II)alamin; Cadmium; L-cysteinylglycine; Chloramphenicol; cholesterol; Citrate; Chloride; Carbon dioxide; Co2+; chromate; Cu2+; L-cysteine; Clonazepam; 1,4-Dihydroxy-2-naphthoate; 2-deoxy-D-ribose; Ethanolamine; Fe2+; Fe3+; Folate; Formate; D-Fructose; Fumarate; D-Galactose; D-glucose; L-glutamine; L-glutamate; Glutarate; Glycine; Glycyl-L-asparagine; Glycyl-L-aspartate; Glycerol; Gly-Cys; Glycyl-L-glutamine; Glycyl-L-glutamate; Glycylleucine; Glycyl-L-methionine; Glycylphenylalanine; Glycylproline; Glycyl-L-tyrosine; proton; Water; Hydrogen sulfide; Hg2+; L-histidine; Hypoxanthine; L-isoleucine; Indole; potassium; D-lactate; L-lactate; L-leucine; L-lysine; L-malate; methanol; D-Methionine; L-methionine; L-methionyl-L-alanine; L-Methionine Sulfoxide; magnesium; Mn2+; Menaquinone 8; Sodium; Nicotinate; Nicotinamide; Nitrosochloramphenicol; Ammonium; Nitrazepam, Benzalin, Neozepam; O2; Ornithine; Lead; p-Cresol; L-phenylalanine; Protoheme; hydrogenphosphate; Pimelate; (R)-Pantothenate; Propionate; L-proline; Putrescine; Pyridoxal; Pyridoxal 5-phosphate; Pyruvate; D-ribose; Riboflavin; L-serine; sulfate; Spermidine; Succinate; Thiamin; L-threonine; Thymidine; L-tryptophan; tetradecanoate (n-C14:0); L-tyrosine; uracil; L-valine; Zinc.